Valine, leucine and isoleucine degradation in [Clostridium] asparagiforme == lavalense (metagenomic species pangenome msp_0360)
Subsystem of Gut microbiome atlas model msp_0360, a genome-scale metabolic model of [Clostridium] asparagiforme == lavalense (metagenomic species pangenome msp_0360). It holds 8 reactions.
The model file names no subsystems; reactions are grouped by the subsystem or pathway that their identifiers have in BiGG, VMH, KEGG or MetaCyc, so a group may be only a fragment of its pathway.

- 2-Oxoglutarate + L-Leucine <=> L-Glutamate + 4MOP in the cytosol. L-Leucine:2-oxoglutarate aminotransferase (EC 2.6.1.42, 2.6.1.6, 2.6.1.67), no gene assigned.
- 2-Oxoglutarate + L-Valine <=> L-Glutamate + 3-Methyl-2-oxobutanoate in the cytosol. L-Valine:2-oxoglutarate aminotransferase (EC 2.6.1.42, 2.6.1.6), no gene assigned.
- 2-Oxoglutarate + L-Isoleucine <=> L-Glutamate + 3MOP in the cytosol. L-Isoleucine:2-oxoglutarate aminotransferase (EC 2.6.1.42), no gene assigned.
- ATP + Propionyl-CoA + H2CO3 => ADP + Phosphate + H+ + D-methylmalonyl-CoA in the cytosol. Propanoyl-CoA:carbon-dioxide ligase (ADP-forming) (EC 6.4.1.3), no gene assigned.
- HMG-CoA <=> H2O + 3-Methylglutaconyl-CoA in the cytosol. (S)-3-Hydroxy-3-methylglutaryl-CoA hydro-lyase (EC 4.2.1.18), no gene assigned.
- 3-Hydroxyisovaleryl-CoA => H2O + Dimethylacryloyl-CoA in the cytosol. 3-Hydroxyisopentyl-CoA hydro-lyase (EC 4.2.1.17), no gene assigned.
- 2-methyl-3-hydroxy-butyryl-CoA <=> H2O + Tiglyl-CoA in the cytosol. (2S,3S)-3-Hydroxy-2-methylbutanoyl-CoA hydro-liase (EC 4.2.1.17), no gene assigned.
- H2O + Methacrylyl-CoA <=> (S)-3-Hydroxyisobutyryl-CoA in the cytosol. (S)-3-Hydroxyisobutyryl-CoA hydro-lyase (EC 4.2.1.17), no gene assigned.